results_no_weight_file (opencobra/cobratoolbox): Transport, Outer Membrane Porin (part 1 of 2)
Organism: Escherichia coli str. K-12 substr. MG1655
239 reactions and 4 genes.
The model file names no subsystems; reactions are grouped by the subsystem or pathway that their identifiers have in BiGG, VMH, KEGG or MetaCyc, so a group may be only a fragment of its pathway.

- (R)-Propane-1,2-diol [extracellular space] <-> (R)-Propane-1,2-diol [periplasm]. (R)-Propane-1,2-diol transport via diffusion (extracellular to periplasm), encoded by (ompC) or (phoE) or (ompN) or (ompF).
- 12ppd-S [extracellular space] <-> 12ppd-S [periplasm]. (S)-Propane-1,2-diol transport via diffusion (extracellular to periplasm), encoded by (ompC) or (phoE) or (ompN) or (ompF).
- 2',3'-Cyclic AMP [extracellular space] <-> 2',3'-Cyclic AMP [periplasm]. 23cAMP transport via diffusion (extracellular to periplasm), encoded by (ompC) or (phoE) or (ompN) or (ompF).
- 2',3'-Cyclic CMP [extracellular space] <-> 2',3'-Cyclic CMP [periplasm]. 23cCMP transport via diffusion (extracellular to periplasm), encoded by (ompC) or (phoE) or (ompN) or (ompF).
- 2',3'-Cyclic GMP [extracellular space] <-> 2',3'-Cyclic GMP [periplasm]. 23cGMP transport via diffusion (extracellular to periplasm), encoded by (ompC) or (phoE) or (ompN) or (ompF).
- 2',3'-Cyclic UMP [extracellular space] <-> 2',3'-Cyclic UMP [periplasm]. 23cUMP transport via diffusion (extracellular to periplasm), encoded by (ompC) or (phoE) or (ompN) or (ompF).
- 2,3-diaminopropionate [extracellular space] <-> 2,3-diaminopropionate [periplasm]. 2,3-diaminopropionate transport via diffusion, encoded by (ompC) or (phoE) or (ompN) or (ompF).
- Meso-2,6-Diaminoheptanedioate [extracellular space] <-> Meso-2,6-Diaminoheptanedioate [periplasm]. meso-2,6-Diaminoheptanedioate transport via diffusion (extracellular to periplasm), encoded by (ompN) or (ompC) or (ompF) or (phoE).
- 3,4-Dihydroxyphenylacetaldehyde [extracellular space] <-> 3,4-Dihydroxyphenylacetaldehyde [periplasm]. dihydroxyphenylacetaldehyde transport via diffusion (extracellular to periplasm), encoded by (ompC) or (phoE) or (ompN) or (ompF).
- 3 AMP C10H12N5O7P [extracellular space] <-> 3 AMP C10H12N5O7P [periplasm]. 3AMP transport via diffusion (extracellular to periplasm), encoded by (ompC) or (phoE) or (ompN) or (ompF).
- 3 CMP C9H12N3O8P [extracellular space] <-> 3 CMP C9H12N3O8P [periplasm]. 3CMP transport via diffusion (extracellular to periplasm), encoded by (ompC) or (phoE) or (ompN) or (ompF).
- 3gmp [extracellular space] <-> 3gmp [periplasm]. 3GMP transport via diffusion (extracellular to periplasm), encoded by (ompC) or (phoE) or (ompN) or (ompF).
- L-alanine-D-glutamate-meso-2,6-diaminoheptanedioate [extracellular space] <-> L-alanine-D-glutamate-meso-2,6-diaminoheptanedioate [periplasm]. LalaDgluMdap (tripeptide) transport via diffusion (extracellular to periplasm), encoded by (ompC) or (phoE) or (ompN) or (ompF).
- 3 UMP C9H11N2O9P [extracellular space] <-> 3 UMP C9H11N2O9P [periplasm]. 3UMP transport via diffusion (extracellular to periplasm), encoded by (ompC) or (phoE) or (ompN) or (ompF).
- 4-Hydroxyphenylacetaldehyde [extracellular space] <-> 4-Hydroxyphenylacetaldehyde [periplasm]. 4-hydroxyphenylacetaldehyde transport via diffusion (extracellular to periplasm), encoded by (ompC) or (phoE) or (ompN) or (ompF).
- L-alanine-D-glutamate-meso-2,6-diaminoheptanedioate-D-alanine [extracellular space] <-> L-alanine-D-glutamate-meso-2,6-diaminoheptanedioate-D-alanine [periplasm]. LalaDgluMdapDala (pentapeptide) transport via diffusion (extracellular to periplasm), encoded by (ompC) or (phoE) or (ompN) or (ompF).
- 5-Dehydro-D-gluconate [extracellular space] <-> 5-Dehydro-D-gluconate [periplasm]. 5-Dehydro-D-gluconate transport via diffusion (extracellular to periplasm), encoded by (ompN) or (ompF) or (phoE) or (ompC).
- 4-Aminobutanoate [extracellular space] <-> 4-Aminobutanoate [periplasm]. 4-aminobutyrate transport via diffusion (extracellular to periplasm), encoded by (ompC) or (phoE) or (ompN) or (ompF).
- acac [extracellular space] <-> acac [periplasm]. acetoacetate transport via diffusion (extracellular to periplasm), encoded by (ompC) or (phoE) or (ompN) or (ompF).
- Acetaldehyde [extracellular space] <-> Acetaldehyde [periplasm]. acetaldehyde transport via diffusion (extracellular to periplasm), encoded by (ompC) or (phoE) or (ompN) or (ompF).
- N-Acetyl-D-galactosamine 1-phosphate [extracellular space] <-> N-Acetyl-D-galactosamine 1-phosphate [periplasm]. N-acetyl-D-galactosamine 1-phosphate transport via diffusion (extracellular to periplasm), encoded by (ompC) or (phoE) or (ompN) or (ompF).
- N-Acetyl-D-galactosamine [extracellular space] <-> N-Acetyl-D-galactosamine [periplasm]. N-acetyl-D-galactosamine transport via diffusion (extracellular to periplasm), encoded by (ompC) or (phoE) or (ompN) or (ompF).
- N-Acetyl-D-glucosamine 1-phosphate [extracellular space] <-> N-Acetyl-D-glucosamine 1-phosphate [periplasm]. N-acetyl-D-glucosamine 1-phosphate transport via diffusion (extracellular to periplasm), encoded by (ompC) or (phoE) or (ompN) or (ompF).
- N-Acetyl-D-glucosamine [extracellular space] <-> N-Acetyl-D-glucosamine [periplasm]. N-Acetyl-D-glucosamine transport via diffusion (extracellular to periplasm), encoded by (ompC) or (phoE) or (ompN) or (ompF).
- N-Acetyl-D-mannosamine [extracellular space] <-> N-Acetyl-D-mannosamine [periplasm]. N-acetyl-D-mannosamine transport via diffusion (extracellular to periplasm), encoded by (ompN) or (ompC) or (ompF) or (phoE).
- N-Acetylmuramate [extracellular space] -> N-Acetylmuramate [periplasm]. N-acetylmuramate transport via diffusion (extracellular to periplasm), encoded by (ompC) or (phoE) or (ompN) or (ompF).
- O-Acetyl-L-serine [extracellular space] <-> O-Acetyl-L-serine [periplasm]. O-Acetyl-L-serine transport via diffusion (extracellular to periplasm), encoded by (ompC) or (phoE) or (ompN) or (ompF).
- ac [extracellular space] <-> ac [periplasm]. Acetate transport via diffusion (extracellular to periplasm), encoded by (ompC) or (phoE) or (ompN) or (ompF).
- ade [extracellular space] <-> ade [periplasm]. adenine transport via diffusion (extracellular to periplasm), encoded by (ompC) or (phoE) or (ompN) or (ompF).
- agm [extracellular space] <-> agm [periplasm]. agmatine transport via diffusion (extracellular to periplasm), encoded by (ompC) or (phoE) or (ompN) or (ompF).
- akg [extracellular space] <-> akg [periplasm]. alpha-ketoglutarate transport via diffusion (extracellular to periplasm), encoded by (ompC) or (phoE) or (ompN) or (ompF).
- D-Alanyl-D-alanine [extracellular space] <-> D-Alanyl-D-alanine [periplasm]. D-alanyl-D-alanine (DalaDala) transport via diffusion (extracellular to periplasm), encoded by (ompC) or (phoE) or (ompN) or (ompF).
- ala-L [extracellular space] <-> ala-L [periplasm]. L-alanine transport via diffusion (extracellular to periplasm), encoded by (ompC) or (phoE) or (ompN) or (ompF).
- Allantoin [extracellular space] <-> Allantoin [periplasm]. allantoin transport via diffusion (extracellular to periplasm), encoded by (ompC) or (phoE) or (ompN) or (ompF).
- all-D [extracellular space] <-> all-D [periplasm]. Allose transport via diffusion (extracellular to periplasm), encoded by (ompC) or (phoE) or (ompN) or (ompF).
- AMP C10H12N5O7P [extracellular space] <-> AMP C10H12N5O7P [periplasm]. AMP transport via diffusion (extracellular to periplasm), encoded by (phoE) or (ompF) or (ompC) or (ompN).
- N-Acetyl-D-glucosamine(anhydrous)N-Acetylmuramic acid [extracellular space] <-> N-Acetyl-D-glucosamine(anhydrous)N-Acetylmuramic acid [periplasm]. GlcNAc-anhMurNAc transport via diffusion (extracellular to periplasm), encoded by (ompC) or (phoE) or (ompN) or (ompF).
- arab-L [extracellular space] <-> arab-L [periplasm]. L-arabinose transport via diffusion (extracellular to periplasm), encoded by (ompC) or (phoE) or (ompN) or (ompF).
- arg-L [extracellular space] <-> arg-L [periplasm]. L-arginine transport via diffusion (extracellular to periplasm), encoded by (ompC) or (phoE) or (ompN) or (ompF).
- ascb-L [extracellular space] <-> ascb-L [periplasm]. L-ascorbate transport via diffusion (extracellular to periplasm), encoded by (ompC) or (phoE) or (ompN) or (ompF).
- asn-L [extracellular space] <-> asn-L [periplasm]. L-asparagine transport via diffusion (extracellular to periplasm), encoded by (ompC) or (phoE) or (ompN) or (ompF).
- asp-L [extracellular space] <-> asp-L [periplasm]. L-aspartate transport via diffusion (extracellular to periplasm), encoded by (ompC) or (phoE) or (ompN) or (ompF).
- ala-B [extracellular space] <-> ala-B [periplasm]. beta-alanine transport via diffusion (extracellular to periplasm), encoded by (ompC) or (phoE) or (ompN) or (ompF).
- Butanesulfonate [extracellular space] <-> Butanesulfonate [periplasm]. butanesulfonate transport via diffusion (extracellular to periplasm), encoded by (ompC) or (phoE) or (ompN) or (ompF).
- but [extracellular space] <-> but [periplasm]. Butyrate transport via diffusion (extracellular to periplasm), encoded by (ompC) or (phoE) or (ompN) or (ompF).
- ca2 [extracellular space] <-> ca2 [periplasm]. calcium (Ca+2) transport via diffusion (extracellular to periplasm) (EC 3.6.3.8), encoded by (ompC) or (phoE) or (ompN) or (ompF).
- cgly [extracellular space] <-> cgly [periplasm]. L-Cysteinylglycine transport via diffusion (extracellular to periplasm), encoded by (ompC) or (phoE) or (ompN) or (ompF).
- chol [extracellular space] <-> chol [periplasm]. choline transport via diffusion (extracellular to periplasm), encoded by (ompC) or (phoE) or (ompN) or (ompF).
- cit [extracellular space] <-> cit [periplasm]. citrate transport via diffusion (extracellular to periplasm), encoded by (ompC) or (phoE) or (ompN) or (ompF).
- cl [extracellular space] <-> cl [periplasm]. chloride (Cl-1) transport via diffusion (extracellular to periplasm), encoded by (ompC) or (phoE) or (ompN) or (ompF).
- CMP C9H12N3O8P [extracellular space] <-> CMP C9H12N3O8P [periplasm]. CMP transport via diffusion (extracellular to periplasm), encoded by (ompC) or (phoE) or (ompN) or (ompF).
- CO2 [extracellular space] <-> CO2 [periplasm]. CO2 transport via diffusion (extracellular to periplasm), encoded by (ompC) or (phoE) or (ompN) or (ompF).
- Co2+ [extracellular space] <-> Co2+ [periplasm]. cobalt (Co+2) transport via diffusion (extracellular to periplasm), encoded by (ompC) or (phoE) or (ompN) or (ompF).
- csn [extracellular space] <-> csn [periplasm]. cytosine transport via diffusion (extracellular to periplasm), encoded by (phoE) or (ompF) or (ompC) or (ompN).
- cu2 [extracellular space] <-> cu2 [periplasm]. copper (Cu+2) transport via diffusion (extracellular to periplasm), encoded by (ompC) or (phoE) or (ompN) or (ompF).
- Cu+ [extracellular space] <-> Cu+ [periplasm]. copper (Cu+1) transport via diffusion (extracellular to periplasm), encoded by (ompC) or (phoE) or (ompN) or (ompF).
- cyan [extracellular space] <-> cyan [periplasm]. Cyanide transport via diffusion (extracellular to periplasm), encoded by (ompC) or (phoE) or (ompN) or (ompF).
- cynt [extracellular space] <-> cynt [periplasm]. Cyanate transport via diffusion (extracellular to periplasm), encoded by (ompC) or (phoE) or (ompN) or (ompF).
- cys-D [extracellular space] <-> cys-D [periplasm]. D-cysteine transport via diffusion (extracellular to periplasm), encoded by (ompC) or (phoE) or (ompN) or (ompF).
- cys-L [extracellular space] <-> cys-L [periplasm]. L-cysteine transport via diffusion (extracellular to periplasm), encoded by (ompC) or (phoE) or (ompN) or (ompF).
- cytd [extracellular space] <-> cytd [periplasm]. cytidine transport via diffusion (extracellular to periplasm), encoded by (ompC) or (phoE) or (ompN) or (ompF).
- ala-D [extracellular space] <-> ala-D [periplasm]. D-Alanine transport via diffusion (extracellular to periplasm), encoded by (ompC) or (phoE) or (ompN) or (ompF).
- DAMP C10H12N5O6P [extracellular space] <-> DAMP C10H12N5O6P [periplasm]. dAMP transport via diffusion (extracellular to periplasm), encoded by (ompC) or (phoE) or (ompN) or (ompF).
- 1,5-Diaminopentane [extracellular space] <-> 1,5-Diaminopentane [periplasm]. 1,5-Diaminopentane transport via diffusion (extracellular to periplasm), encoded by (ompC) or (phoE) or (ompN) or (ompF).
- dca [extracellular space] <-> dca [periplasm]. Decanoate transport via diffusion (extracellular to periplasm), encoded by (ompC) or (phoE) or (ompN) or (ompF).
- DCMP C9H12N3O7P [extracellular space] <-> DCMP C9H12N3O7P [periplasm]. dCMP transport via diffusion (extracellular to periplasm), encoded by (ompC) or (phoE) or (ompN) or (ompF).
- 2-Dehydro-3-deoxy-D-gluconate [extracellular space] <-> 2-Dehydro-3-deoxy-D-gluconate [periplasm]. 2-dehydro-3-deoxy-D-gluconate transport via diffusion (extracellular to periplasm), encoded by (phoE) or (ompF) or (ompC) or (ompN).
- DGMP C10H12N5O7P [extracellular space] <-> DGMP C10H12N5O7P [periplasm]. dGMP transport via diffusion (extracellular to periplasm), encoded by (ompC) or (phoE) or (ompN) or (ompF).
- dgsn [extracellular space] <-> dgsn [periplasm]. deoxyguanosine transport via diffusion (extracellular to periplasm), encoded by (ompC) or (phoE) or (ompN) or (ompF).
- dha [extracellular space] <-> dha [periplasm]. Dihydroxyacetone transport via diffusion (extracellular to periplasm), encoded by (ompC) or (phoE) or (ompN) or (ompF).
- DIMP C10H12N4O7P [extracellular space] <-> DIMP C10H12N4O7P [periplasm]. dIMP transport via diffusion (extracellular to periplasm), encoded by (phoE) or (ompF) or (ompC) or (ompN).
- din [extracellular space] <-> din [periplasm]. deoxyinosine transport via diffusion (extracellular to periplasm), encoded by (ompC) or (phoE) or (ompN) or (ompF).
- dmso [extracellular space] <-> dmso [periplasm]. Dimethyl sulfoxide transport via diffusion (extracellular to periplasm), encoded by (ompC) or (phoE) or (ompN) or (ompF).
- dms [extracellular space] <-> dms [periplasm]. Dimethyl sulfide transport via diffusion (extracellular to periplasm), encoded by (ompC) or (phoE) or (ompN) or (ompF).
- dopa [extracellular space] <-> dopa [periplasm]. dopamine transport via diffusion (extracellular to periplasm), encoded by (ompC) or (phoE) or (ompN) or (ompF).
- ser-D [extracellular space] <-> ser-D [periplasm]. D-serine transport via diffusion (extracellular to periplasm), encoded by (ompC) or (phoE) or (ompN) or (ompF).
- DTMP C10H13N2O8P [extracellular space] <-> DTMP C10H13N2O8P [periplasm]. dTMP transport via diffusion (extracellular to periplasm), encoded by (ompC) or (phoE) or (ompN) or (ompF).
- DUMP C9H11N2O8P [extracellular space] <-> DUMP C9H11N2O8P [periplasm]. dUMP transport via diffusion (extracellular to periplasm), encoded by (ompC) or (phoE) or (ompN) or (ompF).
- lac-D [extracellular space] <-> lac-D [periplasm]. D-lactate transport via diffusion (extracellular to periplasm), encoded by (ompC) or (phoE) or (ompN) or (ompF).
- etha [extracellular space] <-> etha [periplasm]. ethanolamine transport via diffusion (extracellular), encoded by (ompC) or (phoE) or (ompN) or (ompF).
- Ethanesulfonate [extracellular space] <-> Ethanesulfonate [periplasm]. ethanesulfonate transport via diffusion (extracellular to periplasm), encoded by (ompC) or (phoE) or (ompN) or (ompF).
- etoh [extracellular space] <-> etoh [periplasm]. ethanol transport via diffusion (extracellular to periplasm), encoded by (ompC) or (phoE) or (ompN) or (ompF).
- f6p [extracellular space] <-> f6p [periplasm]. fructose 6-phosphate transport via diffusion (extracellular to periplasm), encoded by (ompC) or (phoE) or (ompN) or (ompF).
- fald [extracellular space] <-> fald [periplasm]. formaldehyde transport via diffusion (extracellular to periplasm), encoded by (ompC) or (phoE) or (ompN) or (ompF).
- fe2 [extracellular space] <-> fe2 [periplasm]. iron (II) transport via diffusion (extracellular to periplasm), encoded by (ompF) or (ompN) or (phoE) or (ompC).
- fe3 [extracellular space] <-> fe3 [periplasm]. iron (III) transport via diffusion (extracellular to periplasm), encoded by (ompC) or (phoE) or (ompN) or (ompF).
- for [extracellular space] <-> for [periplasm]. formate transport via diffusion (extracellular to periplasm), encoded by (ompC) or (phoE) or (ompN) or (ompF).
- Fructoselysine [extracellular space] <-> Fructoselysine [periplasm]. fructoselysine transporter via diffusion (extracellular), encoded by (ompC) or (phoE) or (ompN) or (ompF).
- D-Fructuronate [extracellular space] <-> D-Fructuronate [periplasm]. D-fructuronate transport via diffusion (extracellular), encoded by (ompC) or (phoE) or (ompN) or (ompF).
- fru [extracellular space] <-> fru [periplasm]. D-fructose transport via diffusion (extracellular to periplasm), encoded by (ompC) or (phoE) or (ompN) or (ompF).
- fuc-L [extracellular space] <-> fuc-L [periplasm]. L-fucose transport via diffusion (extracellular to periplasm), encoded by (ompC) or (phoE) or (ompN) or (ompF).
- fum [extracellular space] <-> fum [periplasm]. Fumarate transport via diffusion (extracellular to periplasm), encoded by (ompC) or (phoE) or (ompN) or (ompF).
- g1p [extracellular space] <-> g1p [periplasm]. D-glucose 1-phosphate transport via diffusion, encoded by (ompC) or (phoE) or (ompN) or (ompF).
- g3pc [extracellular space] <-> g3pc [periplasm]. glycero-3-phosphocholine transport via diffusion (extracellular to periplasm), encoded by (ompC) or (phoE) or (ompN) or (ompF).
- g3pe [extracellular space] <-> g3pe [periplasm]. glycero-3-phosphoethanolamine transport via diffusion (extracellular to periplasm), encoded by (phoE) or (ompF) or (ompC) or (ompN).
- g3pg [extracellular space] <-> g3pg [periplasm]. glycerophoglycerol transport via diffusion (extracellular to periplasm), encoded by (ompC) or (phoE) or (ompN) or (ompF).
- g3pi [extracellular space] <-> g3pi [periplasm]. glycero-3-phospho-1-inositol transport via diffusion (extracellular to periplasm), encoded by (ompC) or (phoE) or (ompN) or (ompF).
- g3ps [extracellular space] <-> g3ps [periplasm]. glycerophosphserine transport via diffusion (extracellular to periplasm), encoded by (phoE) or (ompF) or (ompC) or (ompN).
- g6p [extracellular space] <-> g6p [periplasm]. glucose 6-phosphate transport via diffusion (extracellular to periplasm), encoded by (ompC) or (phoE) or (ompN) or (ompF).
- Alpha-D-Galactose 1-phosphate [extracellular space] <-> Alpha-D-Galactose 1-phosphate [periplasm]. D-galactose 1-phosphate transport via diffusion (extracellular to periplasm), encoded by (ompC) or (phoE) or (ompN) or (ompF).
- gal-bD [extracellular space] <-> gal-bD [periplasm]. beta D-galactose transport via diffusion (extracellular to periplasm), encoded by (ompC) or (phoE) or (ompN) or (ompF).
- galctn-L [extracellular space] <-> galctn-L [periplasm]. L-galactonate transport via diffusion (extracellular to periplasm), encoded by (phoE) or (ompC) or (ompF) or (ompN).
- galctn-D [extracellular space] <-> galctn-D [periplasm]. D-galactonate transport via diffusion (extracellular to periplasm), encoded by (ompC) or (phoE) or (ompN) or (ompF).
- galct-D [extracellular space] <-> galct-D [periplasm]. D-galactarte transport via diffusion (extracellular to periplasm), encoded by (ompC) or (phoE) or (ompN) or (ompF).
- galt [extracellular space] <-> galt [periplasm]. Galactitol transport via diffusion (extracellular to periplasm), encoded by (ompC) or (phoE) or (ompN) or (ompF).
- D-Galacturonate [extracellular space] <-> D-Galacturonate [periplasm]. D-galacturonate transport via diffusion (extracellular to periplasm), encoded by (ompC) or (phoE) or (ompN) or (ompF).
- gal [extracellular space] <-> gal [periplasm]. D-galactose transport via diffusion (extracellular to periplasm), encoded by (ompC) or (phoE) or (ompN) or (ompF).
- D-Glucosamine 6-phosphate [extracellular space] <-> D-Glucosamine 6-phosphate [periplasm]. D-glucosamine 6-phosphate transport via diffusion (extracellular to periplasm), encoded by (ompC) or (phoE) or (ompN) or (ompF).
- gam [extracellular space] <-> gam [periplasm]. D-glucosamine transport via diffusion (extracellular to periplasm), encoded by (ompC) or (phoE) or (ompN) or (ompF).
- GDP C10H12N5O11P2 [extracellular space] <-> GDP C10H12N5O11P2 [periplasm]. GDP transport via diffusion (extracellular to periplasm), encoded by (phoE) or (ompN) or (ompF) or (ompC).
- glcn [extracellular space] <-> glcn [periplasm]. D-gluconate transport via diffusion (extracellular to periplasm), encoded by (ompC) or (phoE) or (ompN) or (ompF).
- glcr [extracellular space] <-> glcr [periplasm]. D-glucarate transport via diffusion (extracellular to periplasm), encoded by (ompC) or (phoE) or (ompN) or (ompF).
- D-Glucuronate 1-phosphate [extracellular space] <-> D-Glucuronate 1-phosphate [periplasm]. D-glucuronate 1-phosphate transport via diffusion (extracellular to periplasm), encoded by (ompC) or (phoE) or (ompN) or (ompF).
- D-Glucuronate [extracellular space] <-> D-Glucuronate [periplasm]. D-glucuronat transport via diffusion (extracellular to periplasm), encoded by (ompC) or (phoE) or (ompN) or (ompF).
- glc-D [extracellular space] <-> glc-D [periplasm]. glucose transport via diffusion (extracellular to periplasm), encoded by (ompC) or (phoE) or (ompN) or (ompF).
- gln-L [extracellular space] <-> gln-L [periplasm]. L-glutamine transport via diffusion (extracellular to periplasm), encoded by (ompC) or (phoE) or (ompN) or (ompF).